The Consensus Genome-Scale Metabolic Model of Yeast (hongzhonglu/digital_cell_course): Porphyrin and chlorophyll metabolism
Organism: Saccharomyces cerevisiae S288C
13 reactions and 22 genes.

1. 5-aminolevulinate synthase (r_0081), EC 2.3.1.37
   H+ + L-glycine + succinyl-CoA => 5-aminolevulinate + CO2 + CoA  (mitochondrion)
   Genes: HEM1 [YDR232W]

2. porphobilinogen synthase (r_0935), EC 4.2.1.24
   2 5-aminolevulinate => H+ + 2 H2O + porphobilinogen  (cytoplasm)
   Genes: HEM2 [YGL040C]

3. hydroxymethylbilane synthase (r_0557), EC 2.5.1.61
   H2O + 4 porphobilinogen => 4 ammonium + preuroporphyrinogen  (cytoplasm)
   Genes: HEM3 [YDL205C]

4. uroporphyrinogen-III synthase (r_1083), EC 4.2.1.75
   preuroporphyrinogen => H2O + uroporphyrinogen III  (cytoplasm)
   Genes: HEM4 [YOR278W]

5. uroporphyrinogen decarboxylase (uroporphyrinogen III) (r_1081), EC 4.1.1.37
   4 H+ + uroporphyrinogen III => 4 CO2 + coproporphyrinogen III  (cytoplasm)
   Genes: HEM12 [YDR047W]

6. coproporphyrinogen oxidase (O2 required) (r_0304), EC 1.3.3.3
   coproporphyrinogen III + 2 H+ + oxygen => 2 CO2 + 2 H2O + protoporphyrinogen  (cytoplasm)
   Genes: HEM13 [YDR044W]

7. protoporphyrinogen oxidase (r_0942), EC 1.3.3.4
   3 oxygen + 2 protoporphyrinogen => 6 H2O + 2 protoporphyrin  (mitochondrion)
   Genes: HEM14 [YER014W]

8. ferrochelatase (r_0436), EC 4.99.1.1
   iron(2+) + protoporphyrin => ferroheme b + 2 H+  (mitochondrion)
   Genes: HEM15 [YOR176W]

9. Heme O synthase (r_0531), EC 2.5.1.-
   farnesyl diphosphate + ferroheme b + H2O => diphosphate + heme o  (mitochondrion)
   Genes: COX10 [YPL172C]
   Evidence: PMID 11788607

10. heme O monooxygenase (r_0530), EC 1.18.1.6
   heme o + NADH + oxygen => H2O + heme a + NAD  (mitochondrion)
   Genes: COX15 [YER141W] or (ARH1 [YDR376W] and YAH1 [YPL252C])
   Evidence: PMID 11788607

11. Cytochrome c apocytochrome-c-lyase (r_4152), EC 4.4.1.17, 4.4.1.-
   Cytochrome c <=> ferroheme b + Apocytochrome c  (mitochondrion)
   Genes: CYC3 [YAL039C] or CYT2 [YKL087C]
   Note: added after new annotation (PR #142) | MetaNetX ID curated (PR #220)

12. Fe(II):oxygen oxidoreductase; Fe2+:oxygen oxidoreductase (r_4217), EC 1.16.3.1
   4 H+ + 4 iron(2+) + oxygen <=> 2 H2O + 4 iron(3+)  (mitochondrion)
   Genes: YFH1 [YDL120W]
   Note: added after new annotation (PR #142)

13. Fe(II):NADP+ oxidoreductase (r_4275), EC 1.16.1.7
   NADPH [cytoplasm] + 2 iron(3+) [extracellular] <=> H+ [cytoplasm] + 2 iron(2+) [cytoplasm] + NADP(+) [cytoplasm]
   Genes: FRE8 [YLR047C] or FRE2 [YKL220C] or FRE1 [YLR214W] or FRE4 [YNR060W] or FRE7 [YOL152W] or FRE3 [YOR381W] or FRE5 [YOR384W]
   Note: added after new annotation (PR #142)